One subsystem of GCA_013393365.1 (dienerlab/2026_strain_course), a genome-scale metabolic model of an organism or community that the file does not name: 19 reactions and 9 genes.

- 2-Oxoglutarate + L-Leucine ⇌ L-Glutamate + 4MOP in the cytosol. L-Leucine:2-oxoglutarate aminotransferase (EC 2.6.1.42), encoded by AP022321_1_1069. KEGG R01090; MetaNetX MNXR96229.
- 2-Oxoglutarate + L-Valine ⇌ L-Glutamate + 3-Methyl-2-oxobutanoate in the cytosol. L-Valine:2-oxoglutarate aminotransferase (EC 2.6.1.42), encoded by AP022321_1_1069. KEGG R01214; MetaNetX MNXR96230.
- 2-Oxoglutarate + L-Isoleucine ⇌ L-Glutamate + 3MOP in the cytosol. L-Isoleucine:2-oxoglutarate aminotransferase (EC 2.6.1.42), encoded by AP022321_1_1069. KEGG R02199; MetaNetX MNXR96228.
- 2,3-Dihydroxy-isovalerate → H2O + 3-Methyl-2-oxobutanoate in the cytosol. 2,3-Dihydroxy-3-methylbutanoate hydro-lyase (EC 4.2.1.9), encoded by AP022321_1_1396. KEGG R01209; MetaNetX MNXR106867.
- (2R)-2,3-dihydroxy-3-methylbutanoate → H2O + 3-Methyl-2-oxobutanoate in the cytosol. (R)-2,3-Dihydroxy-3-methylbutanoate hydro-lyase (EC 4.2.1.9), encoded by AP022321_1_1396.
- H+ + 2 Pyruvate → CO2 + ALCTT in the cytosol. pyruvate:pyruvate acetaldehydetransferase (decarboxylating) (EC 2.2.1.6), encoded by AP022321_1_1394 or AP022321_1_493 or AP022321_1_867. KEGG R00006; MetaNetX MNXR106335.
- ALCTT + TPP ⇌ Pyruvate + 2-Hydroxyethyl-ThPP in the cytosol. 2-Acetolactate pyruvate-lyase (carboxylating) (EC 2.2.1.6), encoded by AP022321_1_1394 or AP022321_1_493 or AP022321_1_867. KEGG R03050; MetaNetX MNXR107912.
- H+ + Pyruvate + TPP → CO2 + 2-Hydroxyethyl-ThPP in the cytosol. pyruvate:thiamin diphosphate acetaldehydetransferase (decarboxylating) (EC 2.2.1.6), encoded by AP022321_1_1394 or AP022321_1_493 or AP022321_1_867. KEGG R00014; MetaNetX MNXR102428.
- 2-Hydroxyethyl-ThPP + 2-Oxobutyrate ⇌ TPP + 2-Aceto-2-hydroxybutanoate in the cytosol. (S)-2-Aceto-2-hydroxybutanoate pyruvate-lyase (carboxylating) (EC 2.2.1.6), encoded by AP022321_1_1394 or AP022321_1_493 or AP022321_1_867.
- TPP + (2S)-2-hydroxy-2-methyl-3-oxobutanoate ⇌ Pyruvate + 2-Hydroxyethyl-ThPP in the cytosol. (S)-2-Acetolactate pyruvate-lyase (carboxylating) (EC 2.2.1.6), encoded by AP022321_1_1394 or AP022321_1_493 or AP022321_1_867.
- H2O + Pyruvate + Acetyl-CoA → H+ + CoA + D-Citramalate in the cytosol. rxn05109 (EC 2.3.3.21), encoded by AP022321_1_90. KEGG R07399; MetaNetX MNXR111048.
- D-Citramalate ⇌ H2O + Citraconate in the cytosol. (R)-2-Methylmalate hydro-lyase (EC 4.2.1.35), encoded by AP022321_1_91. KEGG R03896; MetaNetX MNXR108509.
- H2O + Citraconate ⇌ D-erythro-3-Methylmalate in the cytosol. rxn02751, encoded by AP022321_1_91. KEGG R03898; MetaNetX MNXR96730.
- NAD + D-erythro-3-Methylmalate → CO2 + NADH + 2-Oxobutyrate in the cytosol. (2R,3S)-3-methylmalate:NAD+ oxidoreductase (EC 1.1.1.85), encoded by AP022321_1_93. KEGG R00994; MetaNetX MNXR106779.
- H+ + Pyruvate + 2-Oxobutyrate → CO2 + 2-Aceto-2-hydroxybutanoate in the cytosol. pyruvate:2-oxobutanoate acetaldehydetransferase (decarboxylating) (EC 2.2.1.6), encoded by AP022321_1_1394 or AP022321_1_493 or AP022321_1_867.
- H+ + NADPH + 2-Aceto-2-hydroxybutanoate ⇌ NADP + 2,3-Dihydroxy-3-methylvalerate in the cytosol. ketol-acid reductoisomerase (2-Acetolactate) (EC 1.1.1.86), encoded by AP022321_1_1391.
- 2,3-Dihydroxy-3-methylvalerate → H2O + 3MOP in the cytosol. (R)-2,3-Dihydroxy-3-methylpentanoate hydro-lyase (EC 4.2.1.9), encoded by AP022321_1_1396.
- 2,3-Dihydroxy-3-methylvalerate → H2O + (R)-2-Oxo-3-methylpentanoate in the cytosol. dihydroxy-acid dehydratase (2,3-dihydroxy-3-methylpentanoate) (EC 4.2.1.9), encoded by AP022321_1_1396.
- H+ + 2 Pyruvate → CO2 + (2S)-2-hydroxy-2-methyl-3-oxobutanoate in the cytosol. pyruvate:pyruvate acetaldehydetransferase (decarboxylating) (EC 2.2.1.6), encoded by AP022321_1_1394 or AP022321_1_493 or AP022321_1_867.

Subsystem: L-isoleucine biosynthesis II